One subsystem of 57040.0 (lanl/friendlyNets), a genome-scale metabolic model of Malonomonas rubra: 9 reactions and 8 genes.
The model file names no subsystems; reactions are grouped by the subsystem or pathway that their identifiers have in BiGG, VMH, KEGG or MetaCyc, so a group may be only a fragment of its pathway.

1. 5-methyltetrahydrofolate:NADP+ oxidoreductase, EC 1.5.1.20
   5-Methyltetrahydrofolate + NADP <-> 5-10-Methylenetetrahydrofolate + NADPH + H+  (cytosol)
   Genes: SHI46808.1

2. 5,10-methylenetetrahydrofolate:NADP+ oxidoreductase, EC 1.5.1.5
   NADP + 5-10-Methylenetetrahydrofolate <-> 5-10-Methenyltetrahydrofolate + NADPH  (cytosol)
   Genes: SHI46865.1

3. 5,10-Methenyltetrahydrofolate 5-hydrolase(decyclizing), EC 3.5.4.9
   H2O + 5-10-Methenyltetrahydrofolate <-> H+ + 10-Formyltetrahydrofolate  (cytosol)
   Genes: SHI46865.1

4. rxn03005, EC 2.1.2.2
   N-Formyl-GAR + 2 H+ + Tetrahydrofolate <-> GAR + H2O + 5-10-Methenyltetrahydrofolate  (cytosol)
   Genes: SHI74453.1

5. S-Aminomethyldihydrolipoylprotein:(6S)-tetrahydrofolate aminomethyltransferase (ammonia-forming), EC 2.1.2.10
   H2O + 5-10-Methenyltetrahydrofolate <-> H+ + 5-Formyltetrahydrofolate  (cytosol)
   Genes: SHI82708.1 or SHI71335.1

6. 5-Formyltetrahydrofolate cyclo-ligase (ADP-forming), EC 6.3.3.2
   5-Formyltetrahydrofolate + ATP -> ADP + Phosphate + 5-10-Methenyltetrahydrofolate  (cytosol)
   Genes: SHJ87858.1

7. Formate:tetrahydrofolate ligase (ADP-forming), EC 6.3.4.3
   ATP + Formate + Tetrahydrofolate -> ADP + Phosphate + 10-Formyltetrahydrofolate  (cytosol)
   Genes: SHI80360.1

8. 5,6,7,8-Tetrahydrofolate:NADP+ oxidoreductase, EC 1.5.1.3
   NADP + Tetrahydrofolate <-> NADPH + H+ + Dihydrofolate  (cytosol)
   Genes: SHJ05494.1

9. Dihydrofolate:NADP+ oxidoreductase, EC 1.5.1.3
   Dihydrofolate + NADP <-> Folate + NADPH + H+  (cytosol)
   Genes: SHJ05494.1

Genes: SHI46808.1, SHI46865.1, SHJ87858.1, SHI80360.1, SHI74453.1, SHI82708.1, SHI71335.1, SHJ05494.1

Subsystem: One carbon pool by folate